AGORA2 Escherichia coli EC4013: Starch and sucrose metabolism
Organism: Escherichia coli EC4013
27 reactions and 28 genes.

1. 1,4-beta-D-Glucan glucohydrolase (BGLA), EC 3.2.1.21
   cellobiose + Water -> 2 D-glucose  (cytosol)
   Genes: WP_000871478.1
   MetaNetX MNXR6106

2. beta-glucosidase (methyl-alpha-D-glucoside) (MADGBG), EC 3.2.1.21
   Water + alpha-Methyl-D-glucoside <-> D-glucose + methanol  (cytosol)
   Genes: WP_000871478.1
   MetaNetX MNXR94312

3. beta-glucosidase (MBDGBG), EC 3.2.1.21
   Water + beta-Methylglucoside <-> D-glucose + methanol  (cytosol)
   Genes: WP_000871478.1
   MetaNetX MNXR94313

4. Maltose phosphorylase (MLTP4), EC 2.4.1.8
   Maltose + hydrogenphosphate <-> beta D-Glucose 1-phosphate + D-glucose  (cytosol)
   Genes: ECEC4013_RS15015 and ECEC4013_RS15015
   MetaNetX MNXR93724

5. alpha,alpha-Trehalose:orthophosphate beta-D-glucosyltransferase (TREGLUDR2), EC 2.4.1.64
   hydrogenphosphate + Trehalose <-> beta D-Glucose 1-phosphate + D-glucose  (cytosol)
   Genes: ECEC4013_RS15015 and ECEC4013_RS15015
   MetaNetX MNXR93767

6. Sucrose:sucrose 1F-beta-D-fructosyltransferase (S1FBFRCTSLT)
   2 Sucrose <-> 1F-beta-D-Fructosylsucrose + D-glucose  (cytosol)
   Genes: WP_001301736.1 or ECEC4013_RS18720

7. beta-glucoside kinase, cellobiose kinase (CELLBK)
   ATP + cellobiose -> 6-Phospho-beta-D-glucosyl-(1,4)-D-glucose + ADP + proton  (cytosol)
   Genes: ECEC4013_RS17000 or WP_001116562.1
   MetaNetX MNXR26477

8. glycogen synthase (ADPGlc) (GLCS1), EC 2.4.1.21
   ADP alpha-D-glucoside(2-) -> ADP + Glycogen + proton  (cytosol)
   Genes: ECEC4013_RS04370
   MetaNetX MNXR80378

9. glycogen phosphorylase (GLCP)
   Glycogen + hydrogenphosphate -> D-Glucose 1-phosphate  (cytosol)
   Genes: ECEC4013_RS04440 or (WP_000993447.1 or ECEC4013_RS04375 or WP_000081903.1)
   MetaNetX MNXR93939

10. 3 phospho D glyceroyl phosphate alpha D glucose 1 phosphate 6 phosphotransferase (G16BPSi)
   3-Phospho-D-glyceroyl phosphate + D-Glucose 1-phosphate -> 3-Phospho-D-glycerate + Alpha-D-Glucose 1,6-bisphosphate  (cytosol)
   Genes: ECEC4013_RS01540

11. D Glucose 1 phosphate D glucose 1 phosphate 6 phosphotransferase irreversible (G1PPTi)
   2 D-Glucose 1-phosphate + proton -> Alpha-D-Glucose 1,6-bisphosphate + D-glucose  (cytosol)
   Genes: WP_001301733.1

12. Maltodextrin phosphorylase (maltopentaose) (MLTP1), EC 2.4.1.1
   maltopentaose + hydrogenphosphate <-> D-Glucose 1-phosphate + Maltotetraose  (cytosol)
   Genes: ECEC4013_RS04440
   MetaNetX MNXR83380

13. Maltodextrin phosphorylase (maltohexaose) (MLTP2), EC 2.4.1.1
   Maltohexaose + hydrogenphosphate <-> D-Glucose 1-phosphate + maltopentaose  (cytosol)
   Genes: ECEC4013_RS04440
   MetaNetX MNXR39735

14. Maltodextrin phosphorylase (maltoheptaose) (MLTP3), EC 2.4.1.1
   maltoheptaose + hydrogenphosphate <-> D-Glucose 1-phosphate + Maltohexaose  (cytosol)
   Genes: ECEC4013_RS04440
   MetaNetX MNXR39736

15. Amylomaltase (maltohexaose) (AMALT4), EC 2.4.1.25
   Maltose + Maltohexaose -> D-glucose + maltoheptaose  (cytosol)
   Genes: ECEC4013_RS04445
   MetaNetX MNXR94166

16. Amylomaltase (maltopentaose) (AMALT3), EC 2.4.1.25
   Maltose + maltopentaose -> D-glucose + Maltohexaose  (cytosol)
   Genes: ECEC4013_RS04445
   MetaNetX MNXR94165

17. Amylomaltase (maltotetraose) (AMALT2), EC 2.4.1.25
   Maltose + Maltotetraose -> D-glucose + maltopentaose  (cytosol)
   Genes: ECEC4013_RS04445
   MetaNetX MNXR94164

18. maltose-6-phosphate hydrolase (MALT6PH), EC 3.2.1.122
   Water + Maltose 6-phosphate -> D-Glucose 6-phosphate + D-glucose  (cytosol)
   Genes: ECEC4013_RS02755
   MetaNetX MNXR93691

19. alpha,alpha-trehalose-phosphate synthase (UDP-forming) (TRE6PS), EC 2.4.1.15
   D-Glucose 6-phosphate + UDPglucose -> proton + alpha,alpha-Trehalose 6-phosphate + UDP  (cytosol)
   Genes: ECEC4013_RS12255
   MetaNetX MNXR69996

20. trehalose-6-phosphate hydrolase (TRE6PH), EC 3.2.1.93
   Water + alpha,alpha-Trehalose 6-phosphate -> D-Glucose 6-phosphate + D-glucose  (cytosol)
   Genes: ECEC4013_RS24195
   MetaNetX MNXR93690

21. trehalose-phosphatase (TRE6PP), EC 3.1.3.12
   Water + alpha,alpha-Trehalose 6-phosphate -> hydrogenphosphate + Trehalose  (cytosol)
   Genes: ECEC4013_RS12250
   MetaNetX MNXR5121

22. maltose trehalose isomerase (MTI), EC 5.4.99.16
   Trehalose <-> Maltose  (cytosol)
   Genes: ECEC4013_RS06690 or WP_000064252.1
   MetaNetX MNXR3648

23. Amylomaltase (maltotriose) (AMALT1), EC 2.4.1.25
   Maltose + maltotriose -> D-glucose + Maltotetraose  (cytosol)
   Genes: ECEC4013_RS04445
   MetaNetX MNXR94163

24. Alpha-Glucosidase (MALT), EC 3.2.1.20
   Water + Maltose -> 2 D-glucose  (cytosol)
   Genes: (WP_000695517.1 or WP_000380861.1) or ECEC4013_RS21440
   KEGG R00028; MetaNetX MNXR101350

25. maltose O-acetyltransferase (MALTATr), EC 2.3.1.79
   Acetyl-CoA + Maltose <-> Acetyl-maltose + Coenzyme A  (cytosol)
   Genes: WP_000102553.1 or ECEC4013_RS21155
   MetaNetX MNXR3392

26. Alpha, Alpha-Trehalase (TREH), EC 3.2.1.28
   Water + Trehalose -> 2 D-glucose  (cytosol)
   Genes: WP_000934216.1 or ECEC4013_RS03760
   KEGG R06103; MetaNetX MNXR95163

27. UDPglucose Pyrophosphohydrolase (UDPGP), EC 3.6.1.45, 3.6.1.8, 3.6.1.9
   Water + UDPglucose -> D-Glucose 1-phosphate + 2 proton + UMP  (cytosol)
   Genes: ECEC4013_RS21050
   KEGG R00287; MetaNetX MNXR105070